L-tyrosine degradation V (Stickland reaction) in an organism or community that the file does not name
Subsystem of BL (cumbof/muODE), a genome-scale metabolic model of an organism or community that the file does not name. It holds 12 reactions and 3 genes.

reaction | equation | compartment | EC | gene rule | PMID
rxn11208_c0: methionine aminotransferase | L-Tyrosine + 4-methylthio 2-oxobutyrate ⇌ L-Methionine + p-hydroxyphenylpyruvate | cytosol | 2.6.1.1, 2.6.1.57, 2.6.1.5, 2.6.1.27 | CP001095_1_1471 or CP001095_1_2361 or CP001095_1_491 | -
rxn05108_c0: 2-keto-4-methylthiobutyrate transamination | L-Glutamate + 4-methylthio 2-oxobutyrate ⇌ 2-Oxoglutarate + L-Methionine | cytosol | 2.6.1.1, 2.6.1.57, 2.6.1.27 | CP001095_1_1471 or CP001095_1_2361 or CP001095_1_491 | -
rxn00260_c0: L-Aspartate:2-oxoglutarate aminotransferase | 2-Oxoglutarate + L-Aspartate ⇌ L-Glutamate + Oxaloacetate | cytosol | 2.6.1.1, 2.6.1.57, 2.6.1.27 | CP001095_1_1471 or CP001095_1_2361 or CP001095_1_491 | -
rxn00483_c0: L-Tryptophan:2-oxoglutarate aminotransferase | 2-Oxoglutarate + L-Tryptophan ⇌ L-Glutamate + Indolepyruvate | cytosol | 2.6.1.1, 2.6.1.57, 2.6.1.27 | CP001095_1_1471 or CP001095_1_2361 or CP001095_1_491 | -
rxn00493_c0: L-Phenylalanine:2-oxoglutarate aminotransferase | 2-Oxoglutarate + L-Phenylalanine ⇌ L-Glutamate + Phenylpyruvate | cytosol | 2.6.1.1, 2.6.1.57, 2.6.1.27 | CP001095_1_1471 or CP001095_1_2361 or CP001095_1_491 | -
rxn00527_c0: L-Tyrosine:2-oxoglutarate aminotransferase | 2-Oxoglutarate + L-Tyrosine ⇌ L-Glutamate + p-hydroxyphenylpyruvate | cytosol | 2.6.1.1, 2.6.1.57, 2.6.1.27 | CP001095_1_1471 or CP001095_1_2361 or CP001095_1_491 | -
rxn00647_c0: L-Cysteine:2-oxoglutarate aminotransferase | 2-Oxoglutarate + L-Cysteine ⇌ L-Glutamate + Mercaptopyruvate | cytosol | 2.6.1.1, 2.6.1.57, 2.6.1.27 | CP001095_1_1471 or CP001095_1_2361 or CP001095_1_491 | -
rxn01757_c0: L-Cysteate:2-oxoglutarate aminotransferase | 2-Oxoglutarate + L-Cysteate ⇌ L-Glutamate + 3-Sulfopyruvate | cytosol | 2.6.1.1, 2.6.1.57, 2.6.1.27 | CP001095_1_1471 or CP001095_1_2361 or CP001095_1_491 | -
rxn01906_c0: 3-Sulfino-L-alanine:2-oxoglutarate aminotransferase | 2-Oxoglutarate + 3-Sulfinoalanine ⇌ L-Glutamate + 3-Sulfinopyruvate | cytosol | 2.6.1.1, 2.6.1.57, 2.6.1.27 | CP001095_1_1471 or CP001095_1_2361 or CP001095_1_491 | -
rxn01947_c0: 5-Hydroxy-L-tryptophan:2-oxoglutarate aminotransferase | 2-Oxoglutarate + 5-Hydroxy-L-tryptophan ⇌ L-Glutamate + 5-Hydroxyindolepyruvate | cytosol | 2.6.1.1, 2.6.1.57, 2.6.1.27 | CP001095_1_1471 or CP001095_1_2361 or CP001095_1_491 | -
rxn15507_c0: L-erythro-4-Hydroxyglutamate:2-oxoglutarate aminotransferase | 2-Oxoglutarate + (2S,4R)-2-amino-4-hydroxypentanedioate ⇌ L-Glutamate + (2R)-2-hydroxy-4-oxopentanedioate | cytosol | 2.6.1.1, 2.6.1.57, 2.6.1.27 | CP001095_1_1471 or CP001095_1_2361 or CP001095_1_491 | -
rxn01270_c0: L-arogenate:2-oxoglutarate aminotransferase | Oxaloacetate + Pretyrosine ⇌ L-Aspartate + Prephenate | cytosol | 2.6.1.1, 2.6.1.57, 2.6.1.27 | CP001095_1_1471 or CP001095_1_2361 or CP001095_1_491 | -